A KEGG organism pathway
Organism: Corynebacterium incognitum (Prokaryotes > Bacteria > Actinomycetota > Corynebacterium)
Derived from the reference map by orthology, which does not show that the pathway is active here.
Only part of this genome's gene assignments is listed here.

Reaction sequence 1 (genes listed for only part of it):
Step 1: Pyruvate <=> (S)-2-Acetolactate. (S)-2-Acetolactate + CO2 <=> 2 Pyruvate (R00226, EC 2.2.1.6). Catalysed by acetolactate synthase I/III small subunit: ilvN (H0194_10610).
Step 2: (S)-2-Acetolactate <=> 3-Hydroxy-3-methyl-2-oxobutanoic acid (R05071, EC 1.1.1.86). Catalysed by ketol-acid reductoisomerase: ilvC (H0194_10615).
Step 3: 3-Hydroxy-3-methyl-2-oxobutanoic acid <=> (R)-2,3-Dihydroxy-3-methylbutanoate. (R)-2,3-Dihydroxy-3-methylbutanoate + NADP+ <=> 3-Hydroxy-3-methyl-2-oxobutanoic acid + NADPH + H+ (R04440, EC 1.1.1.86). Catalysed by ketol-acid reductoisomerase: ilvC.
- Alternative to steps 2-3: (S)-2-Acetolactate => (R)-2,3-Dihydroxy-3-methylbutanoate. (R)-2,3-Dihydroxy-3-methylbutanoate + NADP+ <=> (S)-2-Acetolactate + NADPH + H+ (R04439, EC 1.1.1.86). Catalysed by ketol-acid reductoisomerase: ilvC.
Step 4: (R)-2,3-Dihydroxy-3-methylbutanoate <=> 3-Methyl-2-oxobutanoic acid. (R)-2,3-Dihydroxy-3-methylbutanoate <=> 3-Methyl-2-oxobutanoic acid + H2O (R04441, EC 4.2.1.9). Catalysed by dihydroxy-acid dehydratase: ilvD (H0194_10600).
Step 5: 3-Methyl-2-oxobutanoic acid <=> L-Valine. Reaction R01214.
Step 6: New starting compound: 2-Oxobutanoate <=> (S)-2-Aceto-2-hydroxybutanoate. Pyruvate + 2-Oxobutanoate <=> (S)-2-Aceto-2-hydroxybutanoate + CO2 (R08648, EC 2.2.1.6). Catalysed by acetolactate synthase I/III small subunit: ilvN.
Step 7: (S)-2-Aceto-2-hydroxybutanoate <=> (R)-3-Hydroxy-3-methyl-2-oxopentanoate (R05069, EC 1.1.1.86). Catalysed by ketol-acid reductoisomerase: ilvC.
Step 8: (R)-3-Hydroxy-3-methyl-2-oxopentanoate <=> (R)-2,3-Dihydroxy-3-methylpentanoate. (R)-2,3-Dihydroxy-3-methylpentanoate + NADP+ <=> (R)-3-Hydroxy-3-methyl-2-oxopentanoate + NADPH + H+ (R05068, EC 1.1.1.86). Catalysed by ketol-acid reductoisomerase: ilvC.
Step 9: (R)-2,3-Dihydroxy-3-methylpentanoate <=> (S)-3-Methyl-2-oxopentanoic acid. (R)-2,3-Dihydroxy-3-methylpentanoate <=> (S)-3-Methyl-2-oxopentanoic acid + H2O (R05070, EC 4.2.1.9). Catalysed by dihydroxy-acid dehydratase: ilvD.
Step 10: (S)-3-Methyl-2-oxopentanoic acid <=> L-Isoleucine. Reaction R02199.

Reaction sequence 2 (genes listed for only part of it):
Step 1: D-Glyceraldehyde 3-phosphate + Pyruvate <=> 1-Deoxy-D-xylulose 5-phosphate. Reaction R05636.
Step 2: 1-Deoxy-D-xylulose 5-phosphate <=> 2-C-Methyl-D-erythritol 4-phosphate. Reaction R05688.
Step 3: 2-C-Methyl-D-erythritol 4-phosphate <=> 4-(Cytidine 5'-diphospho)-2-C-methyl-D-erythritol. 2-C-Methyl-D-erythritol 4-phosphate + CTP <=> 4-(Cytidine 5'-diphospho)-2-C-methyl-D-erythritol + Diphosphate (R05633, EC 2.7.7.60). Catalysed by 2-C-methyl-D-erythritol 4-phosphate cytidylyltransferase: H0194_03965.
Step 4: 4-(Cytidine 5'-diphospho)-2-C-methyl-D-erythritol <=> 2-Phospho-4-(cytidine 5'-diphospho)-2-C-methyl-D-erythritol. Reaction R05634.
Step 5: 2-Phospho-4-(cytidine 5'-diphospho)-2-C-methyl-D-erythritol <=> 2-C-Methyl-D-erythritol 2,4-cyclodiphosphate. Reaction R05637.
Step 6: 2-C-Methyl-D-erythritol 2,4-cyclodiphosphate <=> 1-Hydroxy-2-methyl-2-butenyl 4-diphosphate. 2-C-Methyl-D-erythritol 2,4-cyclodiphosphate + 2 Reduced ferredoxin <=> 1-Hydroxy-2-methyl-2-butenyl 4-diphosphate + H2O + 2 Oxidized ferredoxin (R08689, EC 1.17.7.1). Catalysed by (E)-4-hydroxy-3-methylbut-2-enyl-diphosphate synthase: ispG (H0194_01535). Alternatively: 1-Hydroxy-2-methyl-2-butenyl 4-diphosphate + H2O + Oxidized flavodoxin <=> 2-C-Methyl-D-erythritol 2,4-cyclodiphosphate + Reduced flavodoxin (R10859, EC 1.17.7.3). Catalysed by (E)-4-hydroxy-3-methylbut-2-enyl-diphosphate synthase: ispG.
Step 7: 1-Hydroxy-2-methyl-2-butenyl 4-diphosphate <=> Isopentenyl diphosphate. Reaction R05884.
Step 8: Isopentenyl diphosphate <=> Dimethylallyl diphosphate (R01123, EC 5.3.3.2). Catalysed by isopentenyl-diphosphate Delta-isomerase: idi (H0194_02890).

Reaction sequence 3 (genes listed for only part of it):
Step 1: 3-Methyl-2-oxobutanoic acid + Acetyl-CoA <=> alpha-Isopropylmalate. alpha-Isopropylmalate + CoA <=> Acetyl-CoA + 3-Methyl-2-oxobutanoic acid + H2O (R01213, EC 2.3.3.13). Catalysed by 2-isopropylmalate synthase: leuA (H0194_06515).
Step 2: alpha-Isopropylmalate <=> (2R,3S)-3-Isopropylmalate. alpha-Isopropylmalate <=> 2-Isopropylmaleate + H2O (R03968, EC 4.2.1.33). Catalysed by 3-isopropylmalate/(R)-2-methylmalate dehydratase large subunit: leuC (H0194_10625); 3-isopropylmalate/(R)-2-methylmalate dehydratase small subunit: leuD (H0194_10630). Then: (2R,3S)-3-Isopropylmalate <=> 2-Isopropylmaleate + H2O (R04001, EC 4.2.1.33). Catalysed by 3-isopropylmalate/(R)-2-methylmalate dehydratase large subunit: leuC; 3-isopropylmalate/(R)-2-methylmalate dehydratase small subunit: leuD.
Step 3: (2R,3S)-3-Isopropylmalate => 4-Methyl-2-oxopentanoate. Reaction R04426 then R01652.

Reaction sequence 4:
Step 1: L-Serine <=> O-Acetyl-L-serine. L-Serine + Acetyl-CoA <=> O-Acetyl-L-serine + CoA (R00586, EC 2.3.1.30). Catalysed by serine O-acetyltransferase: cysE (H0194_03670).
Step 2: O-Acetyl-L-serine + Hydrogen sulfide <=> L-Cysteine. O-Acetyl-L-serine + Hydrogen sulfide <=> L-Cysteine + Acetate (R00897, EC 2.5.1.47). Catalysed by cysteine synthase: cysK (H0194_03665).

Reaction sequence 5 (genes listed for only part of it):
Step 1: D-Glucose 1-phosphate <=> dTDP-glucose. dTTP + D-Glucose 1-phosphate <=> Diphosphate + dTDP-glucose (R02328, EC 2.7.7.24). Catalysed by glucose-1-phosphate thymidylyltransferase: rfbA (H0194_06765).
Step 2: dTDP-glucose <=> dTDP-4-oxo-6-deoxy-D-glucose. dTDP-glucose <=> dTDP-4-oxo-6-deoxy-D-glucose + H2O (R06513, EC 4.2.1.46). Catalysed by dTDP-glucose 4,6-dehydratase: rfbB (H0194_06780).
Step 3: dTDP-4-oxo-6-deoxy-D-glucose <=> dTDP-4-dehydro-beta-L-rhamnose. Reaction R06514.
Step 4: dTDP-4-dehydro-beta-L-rhamnose <=> dTDP-L-rhamnose. Reaction R02777.

Reaction sequence 6 (genes listed for only part of it):
Step 1: L-Glutamate <=> L-Glutamyl-tRNA(Glu). tRNA(Glu) + L-Glutamate + ATP <=> L-Glutamyl-tRNA(Glu) + Diphosphate + AMP (R05578, EC 6.1.1.17). Catalysed by glutamyl-tRNA synthetase: gluQRS (H0194_06450), H0194_10545.
Step 2: L-Glutamyl-tRNA(Glu) <=> (S)-4-Amino-5-oxopentanoate. Reaction R04109.
Step 3: (S)-4-Amino-5-oxopentanoate <=> 5-Aminolevulinate. 5-Aminolevulinate <=> (S)-4-Amino-5-oxopentanoate (R02272, EC 5.4.3.8). Catalysed by glutamate-1-semialdehyde 2,1-aminomutase: hemL (H0194_07105).
Step 4: 5-Aminolevulinate <=> Porphobilinogen. 2 5-Aminolevulinate <=> Porphobilinogen + 2 H2O (R00036, EC 4.2.1.24). Catalysed by porphobilinogen synthase: hemB (H0194_07000).
Step 5: Porphobilinogen <=> Hydroxymethylbilane. 4 Porphobilinogen + H2O <=> Hydroxymethylbilane + 4 Ammonia (R00084, EC 2.5.1.61). Catalysed by hydroxymethylbilane synthase: hemC (H0194_06990).
Step 6: Hydroxymethylbilane <=> Uroporphyrinogen III. Reaction R03165.
Step 7: Uroporphyrinogen III <=> Coproporphyrinogen III. Uroporphyrinogen III <=> Coproporphyrinogen III + 4 CO2 (R03197, EC 4.1.1.37). Catalysed by uroporphyrinogen decarboxylase: hemE (H0194_07025).
Step 8: Coproporphyrinogen III <=> Protoporphyrinogen IX. Reaction R03220 or R06895.
Step 9: Protoporphyrinogen IX => Protoporphyrin. Reaction R03222 or R09489 or R12605.
Step 10: Protoporphyrin <=> Heme. Reaction R00310.

Reaction sequence 7 (genes listed for only part of it):
Step 1: D-Glucose 1-phosphate <=> ADP-glucose. ATP + D-Glucose 1-phosphate <=> Diphosphate + ADP-glucose (R00948, EC 2.7.7.27). Catalysed by glucose-1-phosphate adenylyltransferase: glgC (H0194_09810).
Step 2: ADP-glucose <=> Amylose. Reaction R02421.
Step 3: Amylose <=> Starch (R02110, EC 2.4.1.18). Catalysed by 1,4-alpha-glucan branching enzyme: glgB (H0194_10290).
Step 4: Starch <=> Maltodextrin. Starch + n H2O <=> (n+1) Maltodextrin (R11261, EC 3.2.1.68). Catalysed by isoamylase: glgX (H0194_01895).
Step 5: Maltodextrin <=> 1-alpha-D-[(1->4)-alpha-D-Glucosyl](n-1)-alpha-D-glucopyranoside. Reaction R01824.
Step 6: 1-alpha-D-[(1->4)-alpha-D-Glucosyl](n-1)-alpha-D-glucopyranoside <=> alpha,alpha-Trehalose. Reaction R11256.

Reaction sequence 8 (genes listed for only part of it):
Step 1: Ammonia <=> L-Glutamine. Reaction R00253.
Step 2: L-Glutamine <=> Carbamoyl phosphate. 2 ATP + L-Glutamine + HCO3- + H2O <=> 2 ADP + Orthophosphate + L-Glutamate + Carbamoyl phosphate (R00575, EC 6.3.5.5). Catalysed by carbamoyl-phosphate synthase large subunit: carB (H0194_00690); carbamoyl-phosphate synthase small subunit: carA (H0194_00695).
Step 3: Carbamoyl phosphate <=> L-Citrulline. Carbamoyl phosphate + L-Ornithine <=> Orthophosphate + L-Citrulline (R01398, EC 2.1.3.3). Catalysed by ornithine carbamoyltransferase: argF (H0194_10865).
Step 4: L-Citrulline <=> N-(L-Arginino)succinate. Reaction R01954.
Step 5: N-(L-Arginino)succinate <=> L-Arginine. N-(L-Arginino)succinate <=> Fumarate + L-Arginine (R01086, EC 4.3.2.1). Catalysed by argininosuccinate lyase: argH (H0194_10880).
Step 6: L-Arginine <=> CO2 + Ammonia. Reaction R13308.

Further reactions:
- 3-(Imidazol-4-yl)-2-oxopropyl phosphate <=> L-Histidinol phosphate. L-Histidinol phosphate + 2-Oxoglutarate <=> 3-(Imidazol-4-yl)-2-oxopropyl phosphate + L-Glutamate (R03243, EC 2.6.1.9). Catalysed by histidinol-phosphate aminotransferase: hisC (H0194_06335).
- Glycine <=> Ammonia. Glycine + Tetrahydrofolate + NAD+ <=> 5,10-Methylenetetrahydrofolate + Ammonia + CO2 + NADH + H+ (R01221, EC 1.4.1.27). Catalysed by glycine cleavage system P protein (glycine dehydrogenase): gcvP (H0194_02295); dihydrolipoyl dehydrogenase: lpdA (H0194_06810); glycine cleavage system T protein (aminomethyltransferase): gcvT (H0194_02300); glycine cleavage system H protein: gcvH (H0194_02305).
- 2,5-Diamino-6-(5-phospho-D-ribosylamino)pyrimidin-4(3H)-one <=> 5-Amino-6-(5'-phosphoribosylamino)uracil. 2,5-Diamino-6-(5-phospho-D-ribosylamino)pyrimidin-4(3H)-one + H2O <=> 5-Amino-6-(5'-phosphoribosylamino)uracil + Ammonia (R03459, EC 3.5.4.26). Catalysed by diaminohydroxyphosphoribosylaminopyrimidine deaminase / 5-amino-6-(5-phosphoribosylamino)uracil reductase: ribD (H0194_00635).
- 5-Amino-6-(5'-phosphoribosylamino)uracil <=> 5-Amino-6-(5'-phospho-D-ribitylamino)uracil. 5-Amino-6-(5'-phospho-D-ribitylamino)uracil + NADP+ <=> 5-Amino-6-(5'-phosphoribosylamino)uracil + NADPH + H+ (R03458, EC 1.1.1.193). Catalysed by diaminohydroxyphosphoribosylaminopyrimidine deaminase / 5-amino-6-(5-phosphoribosylamino)uracil reductase: ribD.
- D-Fructose 6-phosphate <=> D-Mannose 6-phosphate. D-Mannose 6-phosphate <=> D-Fructose 6-phosphate (R00772, EC 5.3.1.8). Catalysed by mannose-6-phosphate isomerase: manA (H0194_08285).
- Uroporphyrinogen III <=> Precorrin 2. 2 S-Adenosyl-L-methionine + Uroporphyrinogen III <=> 2 S-Adenosyl-L-homocysteine + Precorrin 2 (R03194, EC 2.1.1.107). Catalysed by uroporphyrin-III C-methyltransferase: cobA (H0194_07965).
- Indoleglycerol phosphate <=> Indole. Indoleglycerol phosphate <=> Indole + D-Glyceraldehyde 3-phosphate (R02340, EC 4.2.1.20). Catalysed by tryptophan synthase alpha chain: trpA (H0194_05600).
- L-Aspartate <=> 4-Phospho-L-aspartate. ATP + L-Aspartate <=> ADP + 4-Phospho-L-aspartate (R00480, EC 2.7.2.4). Catalysed by aspartate kinase: H0194_06530.
- L-Aspartate 4-semialdehyde <=> (2S,4S)-4-Hydroxy-2,3,4,5-tetrahydrodipicolinate. L-Aspartate 4-semialdehyde + Pyruvate <=> (2S,4S)-4-Hydroxy-2,3,4,5-tetrahydrodipicolinate + H2O (R10147, EC 4.3.3.7). Catalysed by 4-hydroxy-tetrahydrodipicolinate synthase: dapA (H0194_01375).
- meso-2,6-Diaminoheptanedioate <=> L-Lysine. meso-2,6-Diaminoheptanedioate <=> L-Lysine + CO2 (R00451, EC 4.1.1.20). Catalysed by diaminopimelate decarboxylase: lysA (H0194_10095).
- 3-Dehydroquinate <=> 3-Dehydroshikimate. 3-Dehydroquinate <=> 3-Dehydroshikimate + H2O (R03084, EC 4.2.1.10). Catalysed by 3-dehydroquinate dehydratase II: aroQ (H0194_00750).
- Shikimate 3-phosphate <=> 5-O-(1-Carboxyvinyl)-3-phosphoshikimate. Phosphoenolpyruvate + Shikimate 3-phosphate <=> Orthophosphate + 5-O-(1-Carboxyvinyl)-3-phosphoshikimate (R03460, EC 2.5.1.19). Catalysed by 3-phosphoshikimate 1-carboxyvinyltransferase: aroA (H0194_08355).
- 5-O-(1-Carboxyvinyl)-3-phosphoshikimate <=> Chorismate. 5-O-(1-Carboxyvinyl)-3-phosphoshikimate <=> Chorismate + Orthophosphate (R01714, EC 4.2.3.5). Catalysed by chorismate synthase: aroC (H0194_00765).
- Chorismate <=> Anthranilate. Chorismate + Ammonia <=> Anthranilate + Pyruvate + H2O (R00985, EC 4.1.3.27). Catalysed by anthranilate synthase component I: H0194_05580.
- Chorismate <=> Anthranilate. Chorismate + L-Glutamine <=> Anthranilate + Pyruvate + L-Glutamate (R00986, EC 4.1.3.27). Catalysed by anthranilate synthase component I: H0194_05580.
- Indoleglycerol phosphate <=> L-Tryptophan. L-Serine + Indoleglycerol phosphate <=> L-Tryptophan + D-Glyceraldehyde 3-phosphate + H2O (R02722, EC 4.2.1.20). Catalysed by tryptophan synthase alpha chain: trpA.
- L-Homoserine <=> O-Phospho-L-homoserine. ATP + L-Homoserine <=> ADP + O-Phospho-L-homoserine (R01771, EC 2.7.1.39). Catalysed by homoserine kinase: H0194_10110.
- Prephenate <=> Phenylpyruvate. Prephenate <=> Phenylpyruvate + H2O + CO2 (R01373, EC 4.2.1.51). Catalysed by prephenate dehydratase: pheA (H0194_05020).
- Phenylpyruvate <=> L-Phenylalanine. L-Phenylalanine + 2-Oxoglutarate <=> Phenylpyruvate + L-Glutamate (R00694, EC 2.6.1.9). Catalysed by histidinol-phosphate aminotransferase: hisC.
- L-Arogenate <=> L-Phenylalanine. L-Arogenate <=> L-Phenylalanine + H2O + CO2 (R00691, EC 4.2.1.51). Catalysed by prephenate dehydratase: pheA.
- trans,trans-Farnesyl diphosphate <=> di-trans,poly-cis-Undecaprenyl diphosphate. trans,trans-Farnesyl diphosphate + 8 Isopentenyl diphosphate <=> di-trans,poly-cis-Undecaprenyl diphosphate + 8 Diphosphate (R06447, EC 2.5.1.31). Catalysed by undecaprenyl diphosphate synthase: H0194_02800.
- Acetaldehyde <=> Acetate. Acetaldehyde + NADP+ + H2O <=> Acetate + NADPH + H+ (R00711, EC 1.2.1.-). Catalysed by aldehyde dehydrogenase: H0194_04400.
- Pyruvate <=> Acetyl-CoA. Pyruvate + CoA + NAD+ <=> Acetyl-CoA + CO2 + NADH + H+ (R00209, EC 1.2.1.104). Catalysed by pyruvate dehydrogenase E1 component: aceE (H0194_02490); dihydrolipoyl dehydrogenase: lpdA; pyruvate dehydrogenase E2 component (dihydrolipoyllysine-residue acetyltransferase): sucB (H0194_02290).
- L-Tyrosine <=> 3-(4-Hydroxyphenyl)pyruvate. L-Tyrosine + 2-Oxoglutarate <=> 3-(4-Hydroxyphenyl)pyruvate + L-Glutamate (R00734, EC 2.6.1.9). Catalysed by histidinol-phosphate aminotransferase: hisC.
- Dimethylallyl diphosphate <=> tRNA containing 6-isopentenyladenosine. Dimethylallyl diphosphate + tRNA adenine <=> Diphosphate + tRNA containing 6-isopentenyladenosine (R01122, EC 2.5.1.75). Catalysed by tRNA dimethylallyltransferase: miaA (H0194_01265).
- 2-Oxoglutarate <=> Succinyl-CoA. 2-Oxoglutarate + CoA + NAD+ <=> Succinyl-CoA + CO2 + NADH + H+ (R08549, EC 1.2.1.105). Catalysed by dihydrolipoyl dehydrogenase: lpdA.
- L-Glutamate <=> N-Acetyl-L-glutamate. Acetyl-CoA + L-Glutamate <=> CoA + N-Acetyl-L-glutamate (R00259, EC 2.3.1.1). Catalysed by glutamate N-acetyltransferase / amino-acid N-acetyltransferase: argJ (H0194_10850).
- N-Acetyl-L-glutamate <=> N-Acetyl-L-glutamate 5-phosphate. ATP + N-Acetyl-L-glutamate <=> ADP + N-Acetyl-L-glutamate 5-phosphate (R02649, EC 2.7.2.8). Catalysed by acetylglutamate kinase: argB (H0194_10855).
- Uroporphyrinogen I <=> Coproporphyrinogen I. Uroporphyrinogen I <=> Coproporphyrinogen I + 4 CO2 (R04972, EC 4.1.1.37). Catalysed by uroporphyrinogen decarboxylase: hemE.
- L-Serine <=> Pyruvate. L-Serine <=> Pyruvate + Ammonia (R00220, EC 4.3.1.19). Catalysed by threonine dehydratase: ilvA (H0194_01925).
- 2-(2'-Methylthio)ethylmalic acid <=> 3-(2'-Methylthio)ethylmalic acid (R08620, EC 4.2.1.170). Catalysed by 3-isopropylmalate/(R)-2-methylmalate dehydratase large subunit: leuC.
- L-Homocysteine <=> L-Methionine. 5-Methyltetrahydropteroyltri-L-glutamate + L-Homocysteine <=> Tetrahydropteroyltri-L-glutamate + L-Methionine (R04405, EC 2.1.1.14). Catalysed by 5-methyltetrahydropteroyltriglutamate--homocysteine methyltransferase: metE (H0194_05840).
- 2-Phospho-D-glycerate <=> Phosphoenolpyruvate. 2-Phospho-D-glycerate <=> Phosphoenolpyruvate + H2O (R00658, EC 4.2.1.11). Catalysed by enolase 1/2/3: eno (H0194_09415).
- Ammonia <=> L-Glutamine. L-Glutamine + H2O <=> L-Glutamate + Ammonia (R00256, EC 3.5.1.2, 6.3.5.5). Catalysed by carbamoyl-phosphate synthase large subunit: carB; carbamoyl-phosphate synthase small subunit: carA; phosphoribosylformylglycinamidine synthase subunit PurQ / glutaminase: purQ (H0194_03835).
- L-Proline <=> (S)-1-Pyrroline-5-carboxylate. L-Proline + NAD+ <=> (S)-1-Pyrroline-5-carboxylate + NADH + H+ (R01248, EC 1.5.1.2). Catalysed by pyrroline-5-carboxylate reductase: proC (H0194_06960).
- L-Proline <=> (S)-1-Pyrroline-5-carboxylate. L-Proline + NADP+ <=> (S)-1-Pyrroline-5-carboxylate + NADPH + H+ (R01251, EC 1.5.1.2). Catalysed by pyrroline-5-carboxylate reductase: proC.
- ATP + Glycerol <=> ADP + sn-Glycerol 3-phosphate (R00847, EC 2.7.1.30). Catalysed by glycerol kinase: glpK (H0194_04980).
- Links sn-Glycerol 3-phosphate and Glycerol. sn-Glycerol 3-phosphate + H2O <=> Glycerol + Orthophosphate (R00841, EC 3.1.3.21). Catalysed by glycerol-1-phosphatase: H0194_00025.
- Phosphatidate <=> CDP-diacylglycerol. CTP + Phosphatidate <=> Diphosphate + CDP-diacylglycerol (R01799, EC 2.7.7.41). Catalysed by phosphatidate cytidylyltransferase: H0194_01565.
- ADP <=> ATP. ATP + NDP <=> ADP + Nucleoside triphosphate (R00331, EC 2.7.4.6). Catalysed by nucleoside-diphosphate kinase: ndk (H0194_03115), ndk (H0194_03135).
- sn-Glycerol 3-phosphate <=> Glycerone phosphate. sn-Glycerol 3-phosphate + NAD+ <=> Glycerone phosphate + NADH + H+ (R00842, EC 1.1.1.94). Catalysed by glycerol-3-phosphate dehydrogenase (NAD(P)+): H0194_10640.
- sn-Glycerol 3-phosphate <=> Glycerone phosphate. sn-Glycerol 3-phosphate + NADP+ <=> Glycerone phosphate + NADPH + H+ (R00844, EC 1.1.1.94). Catalysed by glycerol-3-phosphate dehydrogenase (NAD(P)+): H0194_10640.
- D-Ribulose 5-phosphate <=> D-Xylulose 5-phosphate (R01529, EC 5.1.3.1). Catalysed by ribulose-phosphate 3-epimerase: rpe (H0194_00640).
- D-Fructose 1,6-bisphosphate <=> Glycerone phosphate + D-Glyceraldehyde 3-phosphate (R01068, EC 4.1.2.13). Catalysed by fructose-bisphosphate aldolase, class II: fbaA (H0194_04320).
- D-Glyceraldehyde 3-phosphate <=> Glycerone phosphate (R01015, EC 5.3.1.1). Catalysed by triosephosphate isomerase (TIM): H0194_00580.
- D-Ribose 5-phosphate <=> 5-Phospho-alpha-D-ribose 1-diphosphate. ATP + D-Ribose 5-phosphate <=> AMP + 5-Phospho-alpha-D-ribose 1-diphosphate (R01049, EC 2.7.6.1). Catalysed by ribose-phosphate pyrophosphokinase: H0194_09360.
- D-Glyceraldehyde 3-phosphate + Sedoheptulose 7-phosphate <=> D-Erythrose 4-phosphate + D-Fructose 6-phosphate. Sedoheptulose 7-phosphate + D-Glyceraldehyde 3-phosphate <=> D-Erythrose 4-phosphate + D-Fructose 6-phosphate (R08575, EC 2.2.1.2). Catalysed by transaldolase: tal (H0194_00555).
- D-Fructose 6-phosphate <=> D-Fructose 1,6-bisphosphate. D-Fructose 1,6-bisphosphate + H2O <=> D-Fructose 6-phosphate + Orthophosphate (R00762, EC 3.1.3.11). Catalysed by fructose-1,6-bisphosphatase II: glpX (H0194_09535).
- 2-Oxoadipate <=> Glutaryl-CoA. 2-Oxoadipate + CoA + NAD+ <=> Glutaryl-CoA + CO2 + NADH + H+ (R01933, EC 1.2.1.-). Catalysed by dihydrolipoyl dehydrogenase: lpdA.
- Indole <=> L-Tryptophan. L-Serine + Indole <=> L-Tryptophan + H2O (R00674, EC 4.2.1.20). Catalysed by tryptophan synthase alpha chain: trpA.
- meso-2,6-Diaminoheptanedioate <=> L-2-Amino-6-oxoheptanedioate. meso-2,6-Diaminoheptanedioate + NADP+ + H2O <=> L-2-Amino-6-oxoheptanedioate + Ammonia + NADPH + H+ (R02755, EC 1.4.1.16). Catalysed by diaminopimelate dehydrogenase: H0194_07935.
- (S)-Malate <=> Oxaloacetate. (S)-Malate + Quinone <=> Oxaloacetate + Hydroquinone (R00361, EC 1.1.5.4). Catalysed by malate dehydrogenase (quinone): mqo (H0194_01500).
- alpha-D-Glucose 6-phosphate <=> beta-D-Glucose 6-phosphate (R02739, EC 5.3.1.9). Catalysed by glucose-6-phosphate isomerase: pgi (H0194_09005).
- D-Glucono-1,5-lactone 6-phosphate <=> 6-Phospho-D-gluconate. D-Glucono-1,5-lactone 6-phosphate + H2O <=> 6-Phospho-D-gluconate (R02035, EC 3.1.1.31). Catalysed by 6-phosphogluconolactonase: pgl (H0194_00570).
- 6-Phospho-D-gluconate <=> D-Ribulose 5-phosphate. 6-Phospho-D-gluconate + NADP+ <=> D-Ribulose 5-phosphate + CO2 + NADPH + H+ (R01528, EC 1.1.1.44). Catalysed by 6-phosphogluconate dehydrogenase: gndA (H0194_00205).
- 6-Phospho-D-gluconate <=> D-Ribulose 5-phosphate. 6-Phospho-D-gluconate + NAD+ <=> D-Ribulose 5-phosphate + CO2 + NADH + H+ (R10221, EC 1.1.1.343). Catalysed by 6-phosphogluconate dehydrogenase: gndA.
- alpha-D-Glucose 6-phosphate <=> beta-D-Fructose 6-phosphate (R02740, EC 5.3.1.9). Catalysed by glucose-6-phosphate isomerase: pgi.
- alpha-D-Glucose 6-phosphate <=> D-Fructose 6-phosphate (R13199, EC 5.3.1.9). Catalysed by glucose-6-phosphate isomerase: pgi.
- D-Glucose 6-phosphate <=> D-Fructose 6-phosphate (R00771, EC 5.3.1.9). Catalysed by glucose-6-phosphate isomerase: pgi.
- Starch <=> D-Glucose 1-phosphate. Starch + Orthophosphate <=> Amylose + D-Glucose 1-phosphate (R02111, EC 2.4.1.1). Catalysed by 4-alpha-glucanotransferase: malQ (H0194_02870).
- L-Homoserine <=> O-Succinyl-L-homoserine. Succinyl-CoA + L-Homoserine <=> CoA + O-Succinyl-L-homoserine (R01777, EC 2.3.1.46). Catalysed by homoserine O-acetyltransferase/O-succinyltransferase: H0194_07900.
- L-Threonine <=> 2-Oxobutanoate. L-Threonine <=> 2-Oxobutanoate + Ammonia (R00996, EC 4.3.1.19). Catalysed by threonine dehydratase: ilvA.
- IMP <=> 1-(5'-Phosphoribosyl)-5-formamido-4-imidazolecarboxamide. IMP + H2O <=> 1-(5'-Phosphoribosyl)-5-formamido-4-imidazolecarboxamide (R01127, EC 3.5.4.10). Catalysed by phosphoribosylaminoimidazolecarboxamide formyltransferase / IMP cyclohydrolase: purH (H0194_09055).
- Xanthosine 5'-phosphate <=> Xanthine. Xanthosine 5'-phosphate + Diphosphate <=> Xanthine + 5-Phospho-alpha-D-ribose 1-diphosphate (R02142, EC 2.4.2.8). Catalysed by hypoxanthine phosphoribosyltransferase: hpt (H0194_04095).
- L-Asparagine <=> L-Aspartate. ATP + L-Aspartate + L-Glutamine + H2O <=> AMP + Diphosphate + L-Asparagine + L-Glutamate (R00578, EC 6.3.5.4). Catalysed by asparagine synthase (glutamine-hydrolysing): asnB (H0194_02250).
- (S)-Lactate <=> Pyruvate. (S)-Lactate + NAD+ <=> Pyruvate + NADH + H+ (R00703, EC 1.1.1.27). Catalysed by L-lactate dehydrogenase: H0194_04800.
- (S)-3-Hydroxybutanoyl-CoA <=> Crotonoyl-CoA. (S)-3-Hydroxybutanoyl-CoA <=> Crotonoyl-CoA + H2O (R03026, EC 4.2.1.17). Catalysed by enoyl-CoA hydratase: H0194_09300.
- 5-Phosphoribosylamine <=> 5'-Phosphoribosylglycinamide. ATP + 5-Phosphoribosylamine + Glycine <=> ADP + Orthophosphate + 5'-Phosphoribosylglycinamide (R04144, EC 6.3.4.13). Catalysed by phosphoribosylamine---glycine ligase: purD (H0194_03870).
- 5'-Phosphoribosyl-N-formylglycinamide <=> 2-(Formamido)-N1-(5'-phosphoribosyl)acetamidine. ATP + 5'-Phosphoribosyl-N-formylglycinamide + L-Glutamine + H2O <=> ADP + Orthophosphate + 2-(Formamido)-N1-(5'-phosphoribosyl)acetamidine + L-Glutamate (R04463, EC 6.3.5.3). Catalysed by phosphoribosylformylglycinamidine synthase subunit PurS: purS (H0194_03840); phosphoribosylformylglycinamidine synthase subunit PurQ / glutaminase: purQ; phosphoribosylformylglycinamidine synthase subunit PurL: purL (H0194_03830).
- 5-Carboxyamino-1-(5-phospho-D-ribosyl)imidazole <=> 1-(5-Phospho-D-ribosyl)-5-amino-4-imidazolecarboxylate (R07405, EC 5.4.99.18). Catalysed by 5-(carboxyamino)imidazole ribonucleotide mutase: purE (H0194_08185).
- 1-(5'-Phosphoribosyl)-5-amino-4-imidazolecarboxamide <=> 1-(5'-Phosphoribosyl)-5-formamido-4-imidazolecarboxamide. 10-Formyltetrahydrofolate + 1-(5'-Phosphoribosyl)-5-amino-4-imidazolecarboxamide <=> Tetrahydrofolate + 1-(5'-Phosphoribosyl)-5-formamido-4-imidazolecarboxamide (R04560, EC 2.1.2.3). Catalysed by phosphoribosylaminoimidazolecarboxamide formyltransferase / IMP cyclohydrolase: purH.
- 5'-Phosphoribosylglycinamide <=> 5'-Phosphoribosyl-N-formylglycinamide. Formate + ATP + 5'-Phosphoribosylglycinamide <=> ADP + Orthophosphate + 5'-Phosphoribosyl-N-formylglycinamide (R06974, EC 6.3.1.21). Catalysed by phosphoribosylglycinamide formyltransferase 2: purT (H0194_04300).
- (2S,3S)-3-Hydroxy-2-methylbutanoyl-CoA <=> 2-Methylbut-2-enoyl-CoA. (2S,3S)-3-Hydroxy-2-methylbutanoyl-CoA <=> 2-Methylbut-2-enoyl-CoA + H2O (R04204, EC 4.2.1.17). Catalysed by enoyl-CoA hydratase: H0194_09300.
- Trehalose mycolic-beta-ketoester <=> Trehalose monomycolate. Trehalose monomycolate + NADP+ <=> Trehalose mycolic-beta-ketoester + NADPH + H+ (R13276). Catalysed by mycolic acid reductase: H0194_03355.
- Sucrose <=> D-Fructose. Sucrose + H2O <=> D-Fructose + D-Glucose (R00801, EC 3.2.1.26). Catalysed by beta-fructofuranosidase: H0194_09800.
- alpha,alpha'-Trehalose 6-phosphate <=> alpha,alpha-Trehalose. alpha,alpha'-Trehalose 6-phosphate + H2O <=> alpha,alpha-Trehalose + Orthophosphate (R02778, EC 3.1.3.12). Catalysed by trehalose 6-phosphate phosphatase: otsB (H0194_03920).
- Links UDP-glucose and UDP-6-sulfoquinovose. UDP-glucose + Sulfite <=> UDP-6-sulfoquinovose + H2O (R05775, EC 3.13.1.1). Catalysed by UDP-sulfoquinovose synthase: H0194_09270.
- Enzyme N6-(dihydrolipoyl)lysine + NAD+ <=> Enzyme N6-(lipoyl)lysine + NADH + H+ (R07618, EC 1.8.1.4). Catalysed by dihydrolipoyl dehydrogenase: lpdA.

Other genes on the map:
- H0194_04895: alpha/beta fold hydrolase [K12437]

The pathway described above: Biosynthesis of secondary metabolites - Corynebacterium incognitum
KEGG pathway cik01110
Class: Pathway map

Modules complete in this genome:
- Valine/isoleucine biosynthesis, pyruvate => valine / 2-oxobutanoate => isoleucine (M00019)
- Cysteine biosynthesis, serine => cysteine (M00021)
- C5 isoprenoid biosynthesis, non-mevalonate pathway (M00096)
- Leucine biosynthesis, 2-oxoisovalerate => 2-oxoisocaproate (M00432)
- dTDP-L-Rha biosynthesis, Glc-1P => dTDP-L-Rha (M00793)
